# Cardiolipin Biosynthesis CL(15:0/15:1(9Z)/16:0/20:1(11Z)) (PW011642)

Organism: Saccharomyces cerevisiae S288C
Source: YMDB

## Reactions of these enzymes among the pathway's metabolites
1. PA(15:0/15:1(9Z)) + Hydrogen Ion + Cytidine triphosphate => Pyrophosphate + CDP-DG(15:0/15:1(9Z)); enzyme: Phosphatidate cytidylyltransferase (CDS1), Phosphatidate cytidylyltransferase, mitochondrial (TAM41)
2. CDP-DG(15:0/15:1(9Z)) + Glycerol 3-phosphate => PGP(15:0/15:1(9Z)) + Hydrogen Ion + Cytidine monophosphate; enzyme: CDP-diacylglycerol--glycerol-3-phosphate 3-phosphatidyltransferase (PGS1)
3. PGP(15:0/15:1(9Z)) + Water => Phosphate + PG(15:0/15:1(9Z)); enzyme: Phosphatidylglycerophosphatase GEP4, mitochondrial (GEP4)
4. PG(15:0/15:1(9Z)) + CDP-DG(16:0/20:1(11Z)) => Cytidine monophosphate + Hydrogen Ion + CL(15:0/15:1(9Z)/16:0/20:1(11Z)); enzyme: Cardiolipin synthase (CRD1)
5. CL(15:0/15:1(9Z)/16:0/20:1(11Z)) => 1-MLCL(0:0/15:0/15:1(9Z)/16:0); enzyme: Cld1p (N1P9W4)
6. 2-MLCL(15:0/15:1(9Z)/16:0/0:0) => CL(15:0/15:1(9Z)/16:0/20:1(11Z)); enzyme: Taz1p (N1NWI7)

## Proteins
Probable 1-acyl-sn-glycerol-3-phosphate acyltransferase (SLC1, YDL052C, P33333); Glycerol-3-phosphate O-acyltransferase 1 (GPT1, YBL011W, P32784); Glycerol-3-phosphate O-acyltransferase 2 (GPT2, YKR067W, P36148); Lysophospholipid acyltransferase (ALE1, YOR175C, Q08548); CDP-diacylglycerol--glycerol-3-phosphate 3-phosphatidyltransferase (PGS1, YCL004W, P25578); Phosphatidate cytidylyltransferase (CDS1, YBR029C, P38221); Cardiolipin synthase (CRD1, YDL142C, Q07560); Lipase 5 (TGL5, YOR081C, Q12043); Lipase 4 (TGL4, YKR089C, P36165); Phosphatidylglycerophosphatase GEP4, mitochondrial (GEP4, YHR100C, P38812); Taz1p (N1NWI7); Cld1p (N1P9W4); Mitochondrial distribution and morphology protein 35 (MDM35, YKL053C-A, O60200); Mitochondrial distribution and morphology protein 10 (MDM10, YAL010C, P18409); Maintenance of mitochondrial morphology protein 1 (MMM1, YLL006W, P41800); Mitochondrial distribution and morphology protein 34 (MDM34, YGL219C, P53083); Phosphatidate cytidylyltransferase, mitochondrial (TAM41, YGR046W, P53230); Protein UPS1, mitochondrial (UPS1, YLR193C, Q05776); Lysophosphatidic acid:oleoyl-CoA acyltransferase 1 (LOA1, YPR139C, Q06508); Mitochondrial distribution and morphology protein 12 (MDM12, YOL009C, Q92328)

## Metabolites
Coenzyme A; Glycerol 3-phosphate; Pyrophosphate; LPA(16:0/0:0); Cytidine triphosphate; Palmityl-CoA; Dihydroxyacetone phosphate; Cytidine monophosphate; NADPH; NADP; hexadec-2-enoyl-CoA; palmitoyl-CoA; hydron; water; phosphate; PA(16:0/16:1(9Z)); CL(15:0/15:1(9Z)/16:0/20:1(11Z)); 1-MLCL(0:0/15:0/15:1(9Z)/16:0); 2-MLCL(15:0/15:1(9Z)/16:0/0:0); CDP-DG(15:0/15:1(9Z)); CDP-DG(16:0/20:1(11Z)); PA(15:0/15:1(9Z)); PGP(15:0/15:1(9Z)); PG(15:0/15:1(9Z)); Glycerone phosphate